Lysine biosynthesis in Selenomonas ruminantium subsp. lactilytica TAM6421
Subsystem of KBase model GCF_000284095.1, a genome-scale metabolic model of Selenomonas ruminantium subsp. lactilytica TAM6421. It holds 8 reactions and 6 genes.
The model file names no subsystems; reactions are grouped by the subsystem or pathway that their identifiers have in BiGG, VMH, KEGG or MetaCyc, so a group may be only a fragment of its pathway.

1. LL-2,6-Diaminoheptanedioate 2-epimerase, EC 5.1.1.7
   LL-2,6-Diaminopimelate ⇌ meso-2,6-Diaminopimelate  (cytosol)
   Genes: SELR_RS08045
   KEGG R02735

2. UDP-N-acetylmuramoyl-L-alanyl-D-glutamate:(L)-meso-2,6-diaminoheptanedioate gamma-ligase (ADP-forming), EC 6.3.2.13
   ATP + meso-2,6-Diaminopimelate + UDP-N-acetylmuramoyl-L-alanyl-D-glutamate → ADP + Phosphate + H+ + UDP-N-acetylmuramoyl-L-alanyl-D-gamma-glutamyl-meso-2-6-diaminopimelate  (cytosol)
   Genes: SELR_RS02195
   KEGG R02788

3. UDP-N-acetylmuramoyl-L-alanyl-D-glutamyl-meso-2,6-diaminoheptanedioate:D-alanyl-D-alanine ligase(ADP-forming), EC 6.3.2.10, 6.3.2.15
   ATP + Ala-Ala + UDP-N-acetylmuramoyl-L-alanyl-D-gamma-glutamyl-meso-2-6-diaminopimelate → ADP + Phosphate + H+ + UDP-N-acetylmuramoyl-L-alanyl-D-glutamyl-6-carboxy-L-lysyl-D-alanyl- D-alanine  (cytosol)
   KEGG R04617

4. meso-2,6-diaminoheptanedioate:NADP+ oxidoreductase (deaminating), EC 1.4.1.16
   H2O + NADP + meso-2,6-Diaminopimelate ⇌ NADPH + NH3 + H+ + L-2-Amino-6-oxopimelate  (cytosol)
   Genes: SELR_RS01785
   KEGG R02755

5. rxn03012, EC 3.5.99.-
   L-2-Amino-6-oxopimelate ⇌ H2O + H+ + tetrahydrodipicolinate  (cytosol)
   KEGG R04336

6. meso-2,6-diaminoheptanedioate carboxy-lyase (L-lysine-forming), EC 4.1.1.20
   H+ + meso-2,6-Diaminopimelate → CO2 + L-Lysine  (cytosol)
   Genes: SELR_RS08815 and SELR_RS13025
   KEGG R00451

7. LL-2,6-diaminoheptanedioate:2-oxoglutarate aminotransferase, EC 2.6.1.83
   2-Oxoglutarate + LL-2,6-Diaminopimelate → H2O + L-Glutamate + H+ + tetrahydrodipicolinate  (cytosol)
   Genes: SELR_RS08255
   KEGG R07613

8. 2,3,4,5-Tetrahydrodipicolinate:NADP+ oxidoreductase, EC 1.3.1.26
   NADPH + H+ + Dihydrodipicolinate → NADP + tetrahydrodipicolinate  (cytosol)
   KEGG R04199

Genes: SELR_RS08045, SELR_RS02195, SELR_RS01785, SELR_RS08815, SELR_RS13025, SELR_RS08255